AGORA2 Escherichia coli KTE9: Ubiquinone and other terpenoid-quinone biosynthesis
Organism: Escherichia coli KTE9
28 reactions and 17 genes.

1. oxidoreductase (2OMMBOX), EC 1.14.13.-
   2-Octaprenyl-3-methyl-6-methoxy-1,4-benzoquinone + Nicotinamide adenine dinucleotide phosphate - reduced + O2 → Water + Nicotinamide adenine dinucleotide phosphate + 2-Octaprenyl-3-methyl-5-hydroxy-6-methoxy-1,4-benzoquinone  (cytosol)
   Genes: 1169329.3.1364_16.peg

2. 3-demethylubiquinone-9 3-o-methyltransferase (DMQMT2), EC 2.1.1.64
   S-Adenosyl-L-methionine + 2-Octaprenyl-3-methyl-5-hydroxy-6-methoxy-1,4-benzoquinone ⇌ S-Adenosyl-L-homocysteine + Ubiquinone-8  (cytosol)
   Genes: 1169329.3.3044_11.peg or 1169329.3.3044_11.peg

3. S-adenosylmethione,2-demthylmenaquinone methyltransferase (menaquinone 7) (AMMQT72)
   S-Adenosyl-L-homocysteine + Menaquinol 7 + Nicotinamide adenine dinucleotide phosphate → 2-Demethylmenaquinone 7 + S-Adenosyl-L-methionine + Nicotinamide adenine dinucleotide phosphate - reduced  (cytosol)

4. 1,4-dihydroxy-2-naphthoate polyprenyltransferase (DHNAOT7), EC 2.5.1.74
   2-Demethylmenaquinone 7 + Carbon dioxide + Nicotinamide adenine dinucleotide - reduced + Diphosphate → 1,4-Dihydroxy-2-naphthoate + all-trans-Heptaprenyl diphosphate + Nicotinamide adenine dinucleotide  (cytosol)

5. 1,4-dihydroxy-2-naphthoate octaprenyltransferase (DHNAOT)
   1,4-Dihydroxy-2-naphthoate + all-trans-Octaprenyl diphosphate → 2-Demethylmenaquinone 8 + Carbon dioxide + proton + Diphosphate  (cytosol)
   Genes: 1169329.3.171.peg

6. S-adenosylmethione:2-demthylmenaquinone methyltransferase (menaquinone 8) (AMMQT8r)
   2-Demethylmenaquinone 8 + S-Adenosyl-L-methionine ⇌ S-Adenosyl-L-homocysteine + proton + Menaquinone 8  (cytosol)
   Genes: 1169329.3.69.peg

7. 1,4-dihydroxy-2-naphthoate octaprenyltransferase (DHNAOT4), EC 2.5.1.74
   1,4-Dihydroxy-2-naphthoate + proton + all-trans-Octaprenyl diphosphate → 2-Demethylmenaquinol 8 + Carbon dioxide + Diphosphate  (cytosol)

8. S-adenosylmethione:2-demthylmenaquinole methyltransferase (menaquinone 8) (AMMQLT8), EC 2.1.1.163
   2-Demethylmenaquinol 8 + S-Adenosyl-L-methionine → S-Adenosyl-L-homocysteine + proton + Menaquinol 8  (cytosol)

9. 3-Dimethylubiquinonol 3-methyltransferase (DMQMT), EC 2.1.1.64
   2-Octaprenyl-3-methyl-5-hydroxy-6-methoxy-1,4-benzoquinol + S-Adenosyl-L-methionine → S-Adenosyl-L-homocysteine + proton + Ubiquinol-8  (cytosol)

10. 2-octaprenyl-6-hydroxyphenol methylase (OHPHM), EC 2.1.1.222, 2.1.1.64
   2-Octaprenyl-6-hydroxyphenol + S-Adenosyl-L-methionine → 2-Octaprenyl-6-methoxyphenol + S-Adenosyl-L-homocysteine + proton  (cytosol)
   Genes: 1169329.3.3044_11.peg or 1169329.3.3044_11.peg

11. 2-octaprenyl-6-methoxyphenol hydroxylase (2OMPHH), EC 1.14.13.-
   2-Octaprenyl-6-methoxyphenol + O2 → 2-Octaprenyl-6-methoxy-1,4-benzoquinone + Water  (cytosol)
   Genes: 1169329.3.3743.peg

12. 2-octaprenyl-6-methoxyphenol hydroxylase (anaerobic) (OMPHHX3), EC 1.14.13.-
   2-Octaprenyl-6-methoxyphenol + 2 ATP + 3 Water + Nicotinamide adenine dinucleotide → 2-Octaprenyl-6-methoxy-1,4-benzoquinol + 2 ADP + 3 proton + Nicotinamide adenine dinucleotide - reduced + 2 hydrogenphosphate  (cytosol)

13. 2-Octaprenyl-6-methoxy-benzoquinol methylase (OMBZLM), EC 2.1.1.201
   2-Octaprenyl-6-methoxy-1,4-benzoquinol + S-Adenosyl-L-methionine → 2-Octaprenyl-3-methyl-6-methoxy- 1,4-benzoquinol + S-Adenosyl-L-homocysteine + proton  (cytosol)

14. 2-Octaprenyl-3-methyl-6-methoxy-1,4-benzoquinol hydroxylase (anaerobic) (OMMBLHX3), EC 1.14.13.-
   2-Octaprenyl-3-methyl-6-methoxy- 1,4-benzoquinol + 2 ATP + 3 Water + Nicotinamide adenine dinucleotide → 2-Octaprenyl-3-methyl-5-hydroxy-6-methoxy-1,4-benzoquinol + 2 ADP + 3 proton + Nicotinamide adenine dinucleotide - reduced + 2 hydrogenphosphate  (cytosol)

15. Chorismate pyruvate lyase (CHRPL), EC 4.1.3.40
   chorismate → 4-hydroxybenzoate + Pyruvate  (cytosol)
   Genes: 1169329.3.282_1.peg

16. Hydroxybenzoate octaprenyltransferase (HBZOPT), EC 2.5.1.39
   4-hydroxybenzoate + all-trans-Octaprenyl diphosphate → 3-Octaprenyl-4-hydroxybenzoate + Diphosphate  (cytosol)
   Genes: 1169329.3.283_4.peg

17. Octaprenyl-hydroxybenzoate decarboxylase (OPHBDC), EC 4.1.1.-
   3-Octaprenyl-4-hydroxybenzoate + proton → 2-Octaprenylphenol + Carbon dioxide  (cytosol)
   Genes: 1169329.3.77_6.peg

18. R04987 (NOPHMO), EC 1.14.13.-
   2-Octaprenylphenol + proton + Nicotinamide adenine dinucleotide phosphate - reduced + O2 → 2-Octaprenyl-6-hydroxyphenol + Water + Nicotinamide adenine dinucleotide phosphate  (cytosol)
   Genes: 1169329.3.3742.peg

19. 2-Octaprenylphenol hydroxylase (anaerobic) (OPHHX3)
   2-Octaprenylphenol + 2 ATP + 3 Water + Nicotinamide adenine dinucleotide → 2-Octaprenyl-6-hydroxyphenol + 2 ADP + 3 proton + Nicotinamide adenine dinucleotide - reduced + 2 hydrogenphosphate  (cytosol)

20. 2 succinyl 6 hydroxy 2 4 cyclohexadiene 1 carboxylate synthase (2S6HCC), EC 4.2.99.20, 2.2.1.9
   2-Oxoglutarate + proton + Isochorismate ⇌ 2-Succinyl-6-hydroxy-2,4-cyclohexadiene-1-carboxylate + Carbon dioxide + Pyruvate  (cytosol)

21. O-succinylbenzoate-CoA synthase (SUCBZS), EC 4.2.1.-
   2-Succinyl-6-hydroxy-2,4-cyclohexadiene-1-carboxylate → Water + o-Succinylbenzoate  (cytosol)
   Genes: 1169329.3.3077.peg

22. o-succinylbenzoate-CoA ligase (SUCBZL), EC 6.2.1.26
   ATP + Coenzyme A + o-Succinylbenzoate → AMP + Diphosphate + O-Succinylbenzoyl-CoA  (cytosol)
   Genes: 1169329.3.3076.peg

23. 1,4-dihydroxy-2-naphthoyl-CoA synthase (DHNAS)
   proton + O-Succinylbenzoyl-CoA → 1,4-Dihydroxy-2-naphthoyl-CoA + Water  (cytosol)
   Genes: WCK_RS07870

24. 1,4-dihydroxy-2-naphthoyl-CoA hydrolase (NCOAH)
   1,4-Dihydroxy-2-naphthoyl-CoA + Water → Coenzyme A + 1,4-Dihydroxy-2-naphthoate + proton  (cytosol)
   Genes: 1169329.3.2464.peg

25. naphthoate synthase (NPHS), EC 4.1.3.36
   O-Succinylbenzoyl-CoA → Coenzyme A + 1,4-Dihydroxy-2-naphthoate  (cytosol)
   Genes: 1169329.3.3078.peg

26. isochorismate synthase (ICHORS), EC 5.4.99.6
   chorismate ⇌ Isochorismate  (cytosol)
   Genes: 1169329.3.3081.peg

27. 2-succinyl-5-enolpyruvyl-6-hydroxy-3-cyclohexene-1-carboxylic-acid synthase (SEPHCHS), EC 2.2.1.9
   2-Oxoglutarate + proton + Isochorismate → 2-Succinyl-5-enolpyruvyl-6-hydroxy-3-cyclohexene-1-carboxylate + Carbon dioxide  (cytosol)
   Genes: 1169329.3.3080.peg

28. 2-succinyl-6-hydroxy-2,4-cyclohexadiene-1-carboxylate synthase (SHCHCS3), EC 4.2.99.20
   2-Succinyl-5-enolpyruvyl-6-hydroxy-3-cyclohexene-1-carboxylate → 2-Succinyl-6-hydroxy-2,4-cyclohexadiene-1-carboxylate + Pyruvate  (cytosol)
   Genes: 1169329.3.3079.peg

Genes: 1169329.3.1364_16.peg, 1169329.3.3743.peg, 1169329.3.69.peg, 1169329.3.282_1.peg, 1169329.3.171.peg, WCK_RS07870, 1169329.3.3044_11.peg, 1169329.3.283_4.peg, 1169329.3.3081.peg, 1169329.3.2464.peg, 1169329.3.3742.peg, 1169329.3.3078.peg, 1169329.3.77_6.peg, 1169329.3.3080.peg, 1169329.3.3079.peg, 1169329.3.3076.peg, 1169329.3.3077.peg